1311.983 (emmamglass/PATHGENN): genome-scale metabolic model of Streptococcus agalactiae
File 1311.983.sbml in the GitHub repository emmamglass/PATHGENN.

The model has 887 reactions, 980 metabolites and 677 genes. Metabolites by compartment: cytosol 951, extracellular 29.
The model file names no subsystems; reactions are grouped by the subsystem or pathway that their identifiers have in BiGG, VMH, KEGG or MetaCyc, so a group may be only a fragment of its pathway.

Subsystems (reactions, genes):
- Purine metabolism: 81, 75
- Pyrimidine metabolism: 65, 54
- Exchange and demand reactions: 56, 0
- Reactions with no subsystem: 48, 88
- Fatty acid biosynthesis: 36, 19
- Glycolysis / Gluconeogenesis: 27, 38
- Transport: 24, 0
- Metabolism of xenobiotics by cytochrome P450: 21, 6
- Cysteine and methionine metabolism: 19, 30
- Pentose phosphate pathway: 18, 30
- Glycine, serine and threonine metabolism: 17, 21
- Amino sugar and nucleotide sugar metabolism: 17, 19
- Galactose metabolism: 16, 24
- Fatty acid elongation: 16, 4
- Arginine and proline metabolism: 16, 23
- Nicotinate and nicotinamide metabolism: 15, 19
- Phenylalanine, tyrosine and tryptophan biosynthesis: 14, 18
- Phenylalanine metabolism: 14, 16
- Ubiquinone and other terpenoid-quinone biosynthesis: 14, 6
- Starch and sucrose metabolism: 14, 18
- Alanine, aspartate and glutamate metabolism: 13, 17
- Valine, leucine and isoleucine degradation: 13, 5
- One carbon pool by folate: 13, 11
- Terpenoid backbone biosynthesis: 12, 10
- Pentose and glucuronate interconversions: 12, 12
- Fructose and mannose metabolism: 11, 19
- Folate biosynthesis: 11, 7
- Pantothenate and CoA biosynthesis: 10, 8
- Drug metabolism - other enzymes: 10, 12
- Porphyrin and chlorophyll metabolism: 10, 10
- Riboflavin metabolism: 10, 18
- Glycerophospholipid metabolism: 10, 9
- Pyruvate metabolism: 9, 16
- Methane metabolism: 8, 8
- Thiamine metabolism: 8, 7
- Vitamin B6 metabolism: 8, 5
- Glycerolipid metabolism: 7, 12
- Benzoate degradation: 7, 8
- Peptidoglycan biosynthesis: 7, 11
- Xylene degradation: 7, 4
- Selenocompound metabolism: 6, 18
- Streptomycin biosynthesis: 6, 8
- Butanoate metabolism: 6, 3
- Lysine biosynthesis: 5, 10
- Glyoxylate and dicarboxylate metabolism: 5, 11
- Fluorobenzoate degradation: 5, 1
- Limonene and pinene degradation: 5, 4
- Valine, leucine and isoleucine biosynthesis: 4, 3
- Fatty Acid Degradation: 4, 7
- Glutathione metabolism: 4, 4
- Propanoate metabolism: 4, 6
- Aminobenzoate degradation: 4, 7
- Drug metabolism - cytochrome P450: 4, 4
- D-Glutamine and D-glutamate metabolism: 3, 4
- Carbon fixation in photosynthetic organisms: 3, 6
- Nitrogen metabolism: 3, 9
- Sulfur metabolism: 3, 4
- D-Alanine metabolism: 3, 5
- Sphingolipid metabolism: 3, 3
- Nitrotoluene degradation: 3, 2
- Inositol phosphate metabolism: 3, 3
- Lipoic acid metabolism: 2, 3
- Aminoacyl-tRNA biosynthesis: 2, 4
- Ascorbate and aldarate metabolism: 2, 8
- Cyanoamino acid metabolism: 2, 1
- Phenylpropanoid biosynthesis: 2, 2
- Tryptophan metabolism: 2, 4
- Naphthalene degradation: 2, 4
- Lipopolysaccharide biosynthesis: 2, 2
- Styrene degradation: 2, 5
- Taurine and hypotaurine metabolism: 2, 2
- Biotin metabolism: 2, 2
- Histidine metabolism: 2, 2
- Biosynthesis of unsaturated fatty acids: 1, 4
- Geraniol degradation: 1, 1
- Citrate cycle (TCA cycle): 1, 2
- glycerol degradation V: 1, 5
- Glycosphingolipid biosynthesis - ganglio series: 1, 2
- base-degraded thiamine salvage: 1, 1
- Flavone and flavonol biosynthesis: 1, 1
- pyruvate fermentation to acetate and lactate I: 1, 5
- superpathway of cytosolic glycolysis (plants), pyruvate dehydrogenase and TCA cycle: 1, 2
- Chloroalkane and chloroalkene degradation: 1, 4
- Tyrosine metabolism: 1, 4
- Butirosin and neomycin biosynthesis: 1, 1
- enterobacterial common antigen biosynthesis: 1, 1
- Chlorocyclohexane and chlorobenzene degradation: 1, 2
- N-Glycan biosynthesis: 1, 2
- Retinol metabolism: 1, 3
- superpathway of (Kdo)2-lipid A biosynthesis: 1, 1
- beta-Alanine metabolism: 1, 1
- unsaturated, even numbered fatty acid beta-oxidation: 1, 1
- trehalose degradation I (low osmolarity): 1, 1
- molybdenum cofactor biosynthesis: 1, 3
- Biosynthesis of ansamycins: 1, 4
- Caprolactam degradation: 1, 2
- ribose phosphorylation: 1, 1
- superpathway of seleno-compound metabolism: 1, 1
- Phosphonate and phosphinate metabolism: 1, 1
- Synthesis and degradation of ketone bodies: 1, 1
- Steroid hormone biosynthesis: 1, 1
- Penicillin and cephalosporin biosynthesis: 1, 1
- Lysine degradation: 1, 1
- cyanate degradation: 1, 1
- C4 photosynthetic carbon assimilation cycle, NAD-ME type: 1, 0
- iron reduction and absorption: 1, 0

Biomass reaction Biomass Reaction: 0.4 Protein biosynthesis + 0.15 RNA transcription + 0.05 DNA replication + 0.05 Lipid + 0.2 Cell Wall polymer + 0.2 Cofactor Pool + 20 H2O + 20 ATP => Biomass + 20 ADP + 20 Phosphate